One subsystem of 247156.8 (emmamglass/ProbioticsAndWomensHealth), a genome-scale metabolic model of Nocardia farcinica IFM 10152: 21 reactions and 31 genes.
The model file names no subsystems; reactions are grouped by the subsystem or pathway that their identifiers have in BiGG, VMH, KEGG or MetaCyc, so a group may be only a fragment of its pathway.
The model names genes by KEGG entries, such as mse:Msed_1301. These are probably homologs, not this organism's own genes.

reaction | equation | compartment | EC | gene rule | PMID
D-glucose:NADP+ 1-oxidoreductase | NADP + ALPHA-D-GLUCOSE <=> Gluconolactone + NADPH + H+ | cytosol | 1.1.1.119 | mse:Msed_1301 | -
beta-D-Glucose:NADP+ 1-oxoreductase | NADP + beta-D-Glucose <=> NADPH + H+ + Gluconolactone | cytosol | 1.1.1.119, 1.1.1.47 | plul:FOB45_05270 or rer:RER_56850 | -
beta-D-Glucose:NAD+ 1-oxoreductase | NAD + beta-D-Glucose <=> NADH + H+ + Gluconolactone | cytosol | 1.1.1.118, 1.1.1.47 | plul:FOB45_05270 or rer:RER_56850 | -
D-glucose:ubiquinone oxidoreductase | Q + ALPHA-D-GLUCOSE <=> Gluconolactone + QH2 | cytosol | 1.1.5.2 | tth:TT_C0202 | -
Phosphoglucomutase | Ribose 1-phosphate <=> alpha-D-Ribose 5-phosphate | cytosol | 5.4.2.2, 5.4.2.7 | nfa:NFA_44530 or salx:SALLE_v1c03860 | -
Transketolase | D-Xylulose5-phosphate + alpha-D-Ribose 5-phosphate <=> Sedoheptulose7-phosphate + Glyceraldehyde3-phosphate | cytosol | 2.2.1.1 | apv:Apar_0129 or nfa:NFA_35730 or nfa:NFA_32330 or nfa:NFA_32320 | -
D-Fructose 6-phosphate:D-glyceraldehyde-3-phosphate glycolaldehyde transferase | D-Xylulose5-phosphate + D-Erythrose4-phosphate <=> Glyceraldehyde3-phosphate + 6-O-phosphonato-beta-D-fructofuranose | cytosol | 2.2.1.1 | apv:Apar_0129 or nfa:NFA_35730 or nfa:NFA_32330 or nfa:NFA_32320 | -
2-Deoxy-D-Ribose-5-Phosphate Acetaldehyde-Lyase (D-Glyceraldehyde-3-Phosphate-Forming) | deoxyribose-5-phosphate <=> Acetaldehyde + Glyceraldehyde3-phosphate | cytosol | 4.1.2.4 | nfa:NFA_52030 | -
Transaldolase | Glyceraldehyde3-phosphate + Sedoheptulose7-phosphate <=> D-fructose-6-phosphate + D-Erythrose4-phosphate | cytosol | 2.2.1.2 | nfa:NFA_35740 | -
Ribokinase | D-Ribose + ATP <=> ADP + H+ + ribose-5-phosphate | cytosol | 2.7.1.15 | aoi:AORI_7873 or pvg:CRN77_12695 or nfa:NFA_29140 | -
5-phosphoribose pyrophosphorylase | ATP + ribose-5-phosphate <=> AMP + H+ + PRPP | cytosol | 2.7.6.1 | nfa:NFA_48790 | -
5-phosphoribose isomerase | ribose-5-phosphate <=> D-Ribulose5-phosphate | cytosol | 5.3.1.6 | dca:Desca_2643 or nfa:NFA_13270 | -
Phosphogluconate Dehydrogenase (Decarboxylating) | 6-Phospho-D-gluconate + NADP <=> D-Ribulose5-phosphate + NADPH + CO2 | cytosol | 1.1.1.351, 1.1.1.44 | nfa:NFA_54570 or mkr:MKOR_00050 or nfa:NFA_11750 or snu:SPNA45_01674 | -
Erythrose-4-Phosphate Epimerase | D-Ribulose5-phosphate <=> D-Xylulose5-phosphate | cytosol | 5.1.3.1 | nfr:ERS450000_00453 | -
D-Xylulose 5-Phosphate D-Glyceraldehyde-3-Phosphate-Lyase (Adding Phosphate; Acetyl-Phosphate-Forming) | Phosphate + D-Xylulose5-phosphate => H2O + Glyceraldehyde3-phosphate + Acetylphosphate | cytosol | 4.1.2.22, 4.1.2.9 | nfa:NFA_13300 or nfa:PNF1_1130 | -
Deoxyribokinase | deoxyribose-5-phosphate + ADP + H+ <=> Thyminose + ATP | cytosol | 2.7.1.15 | aoi:AORI_7873 or pvg:CRN77_12695 or nfa:NFA_29140 | -
6-phosphoglucose dehydrogenase | NADP + beta-D-Glucose 6-phosphate <=> 6-phospho-D-glucono-1-5-lactone + NADPH + H+ | cytosol | 1.1.1.49 | nfa:NFA_35750 | -
6-Phosphogluconolactonase | H2O + 6-phospho-D-glucono-1-5-lactone <=> H+ + 6-Phospho-D-gluconate | cytosol | 3.1.1.31 | nfa:NFA_35770 | -
Gluconokinase | GLCN + ATP <=> ADP + H+ + 6-Phospho-D-gluconate | cytosol | 2.7.1.12 | nfa:NFA_23660 | -
ATP:(R)-glycerate 2-phosphotransferase | ATP + Glycerate <=> ADP + H+ + 2-Phospho-D-glycerate | cytosol | 2.7.1.-, 2.7.1.165, 2.7.1.31 | nfa:NFA_27590 or nfa:NFA_55070 | -
ATP:2-dehydro-3-deoxy-D-gluconate 6-phosphotransferase | ATP + 2-keto-3-deoxygluconate <=> 2-Dehydro-3-deoxy-D-galactonate 6-phosphate + ADP + H+ | cytosol | 2.7.1.45 | sulz:C1J03_17390 | -

Subsystem: Pentose phosphate pathway